One subsystem of EMBL GEMs Buchnera aphidicola BCc, a genome-scale metabolic model of Buchnera aphidicola BCc: 15 reactions.
The model file names no subsystems; reactions are grouped by the subsystem or pathway that their identifiers have in BiGG, VMH, KEGG or MetaCyc, so a group may be only a fragment of its pathway.

reaction | equation | compartment | EC | gene rule | PMID
Acetaldehyde reversible transport | Acetaldehyde [extracellular space] <-> Acetaldehyde [cytosol] | several | - | none (spontaneous) | -
ARGtiDF | L-Arginine [extracellular space] <-> L-Arginine [cytosol] | several | - | - | -
Benzoate transport (diffusion) | Benzoate [extracellular space] <-> Benzoate [cytosol] | several | - | none (spontaneous) | -
CO2 transporter via diffusion | CO2 [extracellular space] <-> CO2 [cytosol] | several | - | none (spontaneous) | -
Iron  II  transport | Fe2+ [extracellular space] -> Fe2+ [cytosol] | several | - | - | -
H2O transport via diffusion | H2O [extracellular space] <-> H2O [cytosol] | several | - | none (spontaneous) | -
H2St | Hydrogen sulfide [extracellular space] <-> Hydrogen sulfide [cytosol] | several | - | none (spontaneous) | -
Potassium reversible transport  via proton symport | H+ [extracellular space] + Potassium [extracellular space] -> H+ [cytosol] + Potassium [cytosol] | several | - | - | -
Ammonia reversible transport | Ammonium [extracellular space] <-> Ammonium [cytosol] | several | - | none (spontaneous) | -
Nmntp | H+ [extracellular space] + NMN [extracellular space] -> H+ [cytosol] + NMN [cytosol] | several | - | - | -
O2 transport  diffusion | O2 [extracellular space] <-> O2 [cytosol] | several | - | none (spontaneous) | -
Pantothenate reversible transport via proton symport | H+ [extracellular space] + (R)-Pantothenate [extracellular space] <-> H+ [cytosol] + (R)-Pantothenate [cytosol] | several | - | - | -
L proline reversible transport via proton symport | H+ [extracellular space] + L-Proline [extracellular space] <-> H+ [cytosol] + L-Proline [cytosol] | several | - | - | -
Succinate transport via proton symport | H+ [extracellular space] + Succinate [extracellular space] <-> H+ [cytosol] + Succinate [cytosol] | several | - | - | -
Thiamine transport in via proton symport | H+ [extracellular space] + Thiamin [extracellular space] -> H+ [cytosol] + Thiamin [cytosol] | several | - | - | -

Subsystem: Transport, extracellular